Arginine and proline metabolism in Bacteroides sp.
Subsystem of Bacteroides sp. 4_3_47FAA (cgj-tang/MAMBO_MCMC_run), a genome-scale metabolic model of Bacteroides sp.. It holds 24 reactions and 27 genes.
The model file names no subsystems; reactions are grouped by the subsystem or pathway that their identifiers have in BiGG, VMH, KEGG or MetaCyc, so a group may be only a fragment of its pathway.

1. acetylornithine transaminase (ACOTA), EC 2.6.1.11
   N(2)-acetyl-L-ornithine + 2-Oxoglutarate ⇌ 2-acetamido-5-oxopentanoate + L-glutamate(1-)  (cytosol)
   Genes: 457394.3.peg.1769

2. N-acetyl-g-glutamyl-phosphate reductase (AGPR), EC 1.2.1.38
   2-acetamido-5-oxopentanoate + NADP+ + phosphate ⇌ N-acetyl-L-gamma-glutamyl phosphate(3-) + H+ + NADPH  (cytosol)
   Genes: 457394.3.peg.1770

3. N-acetylglutamate synthase (ACGS), EC 2.3.1.1
   Acetyl-CoA + L-glutamate(1-) → N-acetyl-L-glutamate(2-) + CoA + H+  (cytosol)
   Genes: 457394.3.peg.1772

4. acetylglutamate kinase (ACGK), EC 2.7.2.8
   N-acetyl-L-glutamate(2-) + ATP → N-acetyl-L-gamma-glutamyl phosphate(3-) + ADP  (cytosol)
   Genes: 457394.3.peg.107

5. glutamate 5-kinase (GLU5K), EC 2.7.2.11
   ATP + L-glutamate(1-) → ADP + L-Glutamate 5-phosphate  (cytosol)
   Genes: 457394.3.peg.1726

6. Glutamate-5-semialdehyde dehydrogenase, reversible (G5SDr), EC 1.2.1.41
   L-Glutamate 5-phosphate + H+ + NADPH ⇌ L-Glutamate 5-semialdehyde + NADP+ + phosphate  (cytosol)
   Genes: 457394.3.peg.1725

7. L-glutamate 5-semialdehyde dehydratase (spontaneous) (G5SADs), EC 2.4.1.38
   L-Glutamate 5-semialdehyde → 1-Pyrroline-5-carboxylate + H2O + H+  (cytosol)

8. 1-pyrroline-5-carboxylate dehydrogenase (P5CD), EC 1.5.1.12
   1-Pyrroline-5-carboxylate + 2 H2O + NAD+ → L-glutamate(1-) + H+ + NADH  (cytosol)
   Genes: 0000000.0.peg.2802

9. L-ProlineNADP+ 5-oxidoreductase (P5CRyr), EC 1.5.1.2
   NADP+ + L-proline ⇌ 1-Pyrroline-5-carboxylate + 2 H+ + NADPH  (cytosol)
   Genes: 457394.3.peg.1768

10. argininosuccinate lyase (ARGSL), EC 4.3.2.1
   N(omega)-(L-Arginino)succinate ⇌ L-argininium(1+) + Fumarate  (cytosol)
   Genes: 457394.3.peg.271 or 457394.3.peg.4154

11. arginine decarboxylase (ARGDC), EC 4.1.1.19
   L-argininium(1+) + H+ → agmatinium(2+) + CO2  (cytosol)
   Genes: 0000000.0.peg.108

12. Agmantine deiminase (AGMD), EC 3.5.3.12
   agmatinium(2+) + H2O → N-Carbamoylputrescine + Ammonium  (cytosol)
   Genes: 0000000.0.peg.1387

13. N-Carbamoylputrescine amidase (NCPTRCA), EC 3.5.1.53
   H2O + 2 H+ + N-Carbamoylputrescine → CO2 + Ammonium + Putrescine  (cytosol)
   Genes: 0000000.0.peg.1388

14. carbamoyl-phosphate synthase (glutamine-hydrolysing) (CBPS), EC 6.3.5.5
   2 ATP + L-glutamine + H2O + Bicarbonate → 2 ADP + Carbamoyl phosphate + L-glutamate(1-) + 2 H+ + phosphate  (cytosol)
   Genes: 457394.3.peg.2975 or (457394.3.peg.887 and 457394.3.peg.888)

15. N-acetylornithine carbamoyltransferase (ACOCT), EC 2.1.3.9
   N(2)-acetyl-L-ornithine + Carbamoyl phosphate → N-Acetyl-L-citrulline + phosphate  (cytosol)
   Genes: 457394.3.peg.1724

16. ornithine carbamoyltransferase (OCBT), EC 2.1.3.3
   Carbamoyl phosphate + Ornithine ⇌ L-citrulline + H+ + phosphate  (cytosol)
   Genes: 0000000.0.peg.1724

17. L-erythro-4-Hydroxyglutamate:2-oxoglutarate aminotransferase (EHGLAT), EC 2.6.1.1
   2-Oxoglutarate + erythro-4-hydroxy-L-glutamate(1-) → 4-hydroxy-2-oxoglutarate(2-) + L-glutamate(1-)  (cytosol)
   Genes: 0000000.0.peg.1036 or 0000000.0.peg.1543 or 0000000.0.peg.1979 or 0000000.0.peg.2407 or 0000000.0.peg.857

18. methylthioadenosine nucleosidase (MTAN), EC 3.2.2.16
   5-Methylthioadenosine + H2O → 5-Methylthio-D-ribose + Adenine  (cytosol)
   Genes: 0000000.0.peg.235

19. ornithine transaminase (ORNTA), EC 2.6.1.13
   2-Oxoglutarate + Ornithine → L-Glutamate 5-semialdehyde + L-glutamate(1-)  (cytosol)
   Genes: 0000000.0.peg.2337

20. L-ProlineNAD+ 5-oxidoreductase (PRO1x), EC 1.5.1.2
   NAD+ + L-proline → 1-Pyrroline-5-carboxylate + 2 H+ + NADH  (cytosol)
   Genes: 0000000.0.peg.1768

21. Proline dehydrogenase (PROD2), EC 1.5.99.8
   FAD + L-proline → 1-Pyrroline-5-carboxylate + FADH2 + H+  (cytosol)
   Genes: 0000000.0.peg.2802

22. Proline dehydrogenase (trans-4-Hydroxy-L-proline) (PROD3), EC 1.5.99.8
   trans-4-hydroxy-L-proline + FAD ⇌ L-1-Pyrroline-3-hydroxy-5-carboxylate + FADH2 + H+  (cytosol)
   Genes: 0000000.0.peg.2802

23. Spermidine acetyltransferase (SPMDAT1), EC 2.3.1.57
   Acetyl-CoA + Spermidine → N(1)-acetylspermidinium(2+) + CoA + H+  (cytosol)
   Genes: 0000000.0.peg.3386

24. Spermidine acetyltransferase (N8) (SPMDAT2), EC 2.3.1.57
   Acetyl-CoA + Spermidine → CoA + H+ + N(8)-acetylspermidinium(2+)  (cytosol)
   Genes: 0000000.0.peg.3386

Genes: 457394.3.peg.107, 457394.3.peg.1772, 457394.3.peg.1724, 457394.3.peg.1769, 0000000.0.peg.1387, 457394.3.peg.1770, 0000000.0.peg.108, 457394.3.peg.271, 457394.3.peg.4154, 457394.3.peg.2975, 457394.3.peg.887, 457394.3.peg.888, 0000000.0.peg.1036, 0000000.0.peg.1543, 0000000.0.peg.1979, 0000000.0.peg.2407, 0000000.0.peg.857, 457394.3.peg.1725, 457394.3.peg.1726, 0000000.0.peg.235, 0000000.0.peg.1388, 0000000.0.peg.1724, 0000000.0.peg.2337, 0000000.0.peg.2802, 457394.3.peg.1768, 0000000.0.peg.1768, 0000000.0.peg.3386